PlantCoreMetabolism v1.3.0 (Toepfer-Lab/Metabolic_Plasticity_C4): ureacycle
Organism: an organism or community that the file does not name
5 reactions.

1. RXN-13202:carbamoyl-phosphate synthetase I (RXN_13202_p), EC 6.3.4.16
   H2O + CARBON-DIOXIDE + NH3 + 2 ATP => Pi + 2.8 H+ + CARBAMOYL-P + 2 ADP  (plastid)

2. ORNCARBAMTRANSFER-RXN:Ornithine carbamoyltransferase (ORNCARBAMTRANSFER_RXN_p), EC 2.1.3.3
   L-ORNITHINE + CARBAMOYL-P <=> H+ + Pi + L-CITRULLINE  (plastid)

3. ARGSUCCINSYN-RXN:argininosuccinate synthetase (ARGSUCCINSYN_RXN_p), EC 6.3.4.5
   L-ASPARTATE + L-CITRULLINE + ATP => 1.55 H+ + AMP + L-ARGININO-SUCCINATE + PPi  (plastid)

4. ARGSUCCINLYA-RXN:Argininosuccinate lyase (ARGSUCCINLYA_RXN_p), EC 4.3.2.1
   L-ARGININO-SUCCINATE => 0.07 H+ + Fumarate + L-Arginine  (plastid)

5. ARGINASE-RXN:Arginase (ARGINASE_RXN_m), EC 3.5.3.1
   L-Arginine + H2O => L-ORNITHINE + Urea  (mitochondrion)